Biosynthesis of cofactors - Fusobacterium nucleatum subsp. nucleatum ATCC 25586
KEGG pathway fnu01240
Organism: Fusobacterium nucleatum subsp. nucleatum ATCC 25586 (Prokaryotes > Bacteria > Fusobacteriota > Fusobacterium)
The steps and any description are KEGG's general ones. This genome's genes are matched to them by orthology.
Class: Pathway map

Cobalamin biosynthesis, anaerobic, uroporphyrinogen III => sirohydrochlorin => cobyrinate a,c-diamide (module M00924, complete in this genome)
(1) Uroporphyrinogen III => Precorrin 2. 2 S-Adenosyl-L-methionine + Uroporphyrinogen III <=> 2 S-Adenosyl-L-homocysteine + Precorrin 2 (R03194, EC 2.1.1.107). Catalysed by uroporphyrinogen III methyltransferase / synthase: FN0644.
(2) Precorrin 2 => Sirohydrochlorin. Precorrin 2 + NAD+ <=> Sirohydrochlorin + NADH + H+ (R03947, EC 1.3.1.76). Catalysed by precorrin-2 dehydrogenase: FN0539.
(3) Sirohydrochlorin => Cobalt-sirohydrochlorin. Sirohydrochlorin + Cobalt ion <=> Cobalt-sirohydrochlorin + 2 H+ (R05807, EC 4.99.1.3). Catalysed by sirohydrochlorin cobaltochelatase: FN1263.
(4) Cobalt-sirohydrochlorin => Cobalt-factor III. Cobalt-sirohydrochlorin + S-Adenosyl-L-methionine <=> Cobalt-factor III + S-Adenosyl-L-homocysteine (R05808, EC 2.1.1.151). Catalysed by precorrin-2/cobalt-factor-2 C20-methyltransferase: FN0959.
(5) Cobalt-factor III => Cobalt-precorrin 4. S-Adenosyl-L-methionine + Cobalt-factor III + Reduced acceptor <=> S-Adenosyl-L-homocysteine + Cobalt-precorrin 4 + Acceptor (R11580, EC 2.1.1.272). Catalysed by precorrin-3B C17-methyltransferase / cobalt-factor III methyltransferase: FN0951.
(6) Cobalt-precorrin 4 => Cobalt-precorrin 5A. Cobalt-precorrin 4 + S-Adenosyl-L-methionine <=> Cobalt-precorrin 5A + S-Adenosyl-L-homocysteine (R05810, EC 2.1.1.271). Catalysed by precorrin-4/cobalt-precorrin-4 C11-methyltransferase: FN0957.
(7) Cobalt-precorrin 5A => Cobalt-precorrin 5B. Cobalt-precorrin 5A + H2O <=> Cobalt-precorrin 5B + Acetaldehyde (R07772, EC 3.7.1.12). Catalysed by cobalt-precorrin 5A hydrolase: FN0952.
(8) Cobalt-precorrin 5B => Cobalt-precorrin 6. Cobalt-precorrin 5B + S-Adenosyl-L-methionine <=> Cobalt-precorrin 6 + S-Adenosyl-L-homocysteine (R07773, EC 2.1.1.195). Catalysed by cobalt-precorrin-5B (C1)-methyltransferase: FN0967.
(9) Cobalt-precorrin 6 => Cobalt-dihydro-precorrin 6. Cobalt-precorrin 6 + NADH + H+ <=> Cobalt-dihydro-precorrin 6 + NAD+ (R05812, EC 1.3.1.106). Catalysed by precorrin-6A/cobalt-precorrin-6A reductase: FN0950.
(10) Cobalt-dihydro-precorrin 6 => Cobalt-precorrin 7. Cobalt-dihydro-precorrin 6 + S-Adenosyl-L-methionine <=> Cobalt-precorrin 7 + S-Adenosyl-L-homocysteine + CO2 (R07774, EC 2.1.1.196). Catalysed by cobalt-precorrin-6B (C15)-methyltransferase: FN0964.
(11) Cobalt-precorrin 7 => Cobalt-precorrin 8. Cobalt-precorrin 7 + S-Adenosyl-L-methionine <=> Cobalt-precorrin 8 + S-Adenosyl-L-homocysteine (R07775, EC 2.1.1.289). Catalysed by cobalt-precorrin-7 (C5)-methyltransferase: FN0966.
(12) Cobalt-precorrin 8 <=> Cobyrinate (R05814, EC 5.4.99.60). Catalysed by precorrin-8X/cobalt-precorrin-8 methylmutase: FN0970.
(13) Cobyrinate => Cob(II)yrinate a,c diamide. Cobyrinate + 2 L-Glutamine + 2 ATP + 2 H2O <=> Cob(II)yrinate a,c diamide + 2 L-Glutamate + 2 ADP + 2 Orthophosphate (R05815, EC 6.3.5.11). Catalysed by cobyrinic acid a,c-diamide synthase: FN0972.

Cobalamin biosynthesis, cobyrinate a,c-diamide => cobalamin (module M00122, complete in this genome)
(1) Cob(II)yrinate a,c diamide => Adenosyl cobyrinate a,c diamide. 2 ATP + 2 Cob(II)yrinate a,c diamide + [Reduced NADPH---hemoprotein reductase] <=> 2 Triphosphate + 2 Adenosyl cobyrinate a,c diamide + [Oxidized NADPH---hemoprotein reductase] (R12184, EC 2.5.1.17). Catalysed by cob(I)alamin adenosyltransferase: FN1303; cob(I)alamin adenosyltransferase: FN1790.
(2) Adenosyl cobyrinate a,c diamide => Adenosyl cobyrinate hexaamide. Adenosyl cobyrinate a,c diamide + 4 L-Glutamine + 4 ATP + 4 H2O <=> Adenosyl cobyrinate hexaamide + 4 L-Glutamate + 4 Orthophosphate + 4 ADP (R05225, EC 6.3.5.10). Catalysed by adenosylcobyric acid synthase: FN0977, FN2070.
(3) Adenosyl cobyrinate hexaamide => Adenosyl cobinamide. ATP + Adenosyl cobyrinate hexaamide + (R)-1-Aminopropan-2-ol <=> ADP + Orthophosphate + Adenosyl cobinamide (R07302, EC 6.3.1.10). Catalysed by adenosylcobinamide-phosphate synthase: FN0975.
(4) Adenosyl cobinamide => Adenosyl cobinamide phosphate. Adenosyl cobinamide + ATP <=> Adenosyl cobinamide phosphate + ADP (R05221, EC 2.7.1.156). Catalysed by adenosylcobinamide kinase / adenosylcobinamide-phosphate guanylyltransferase: FN0913. Alternatively: Adenosyl cobinamide + GTP <=> Adenosyl cobinamide phosphate + GDP (R06558, EC 2.7.1.156). Catalysed by adenosylcobinamide kinase / adenosylcobinamide-phosphate guanylyltransferase: FN0913.
Alternative to steps 3-4: Adenosyl cobyrinate hexaamide => Adenosyl cobinamide phosphate. Adenosyl cobyrinate hexaamide + D-1-Aminopropan-2-ol O-phosphate + ATP <=> Adenosyl cobinamide phosphate + ADP + Orthophosphate (R06529, EC 6.3.1.10). Catalysed by adenosylcobinamide-phosphate synthase: FN0975.
(5) Adenosyl cobinamide phosphate => Adenosine-GDP-cobinamide. Adenosyl cobinamide phosphate + GTP <=> Adenosine-GDP-cobinamide + Diphosphate (R05222, EC 2.7.7.62). Catalysed by adenosylcobinamide kinase / adenosylcobinamide-phosphate guanylyltransferase: FN0913.
(6) New starting compound: Dimethylbenzimidazole => N1-(5-Phospho-alpha-D-ribosyl)-5,6-dimethylbenzimidazole. Nicotinate D-ribonucleotide + Dimethylbenzimidazole <=> Nicotinate + N1-(5-Phospho-alpha-D-ribosyl)-5,6-dimethylbenzimidazole + H+ (R04148, EC 2.4.2.21). Catalysed by nicotinate-nucleotide--dimethylbenzimidazole phosphoribosyltransferase: FN0910.
(7) N1-(5-Phospho-alpha-D-ribosyl)-5,6-dimethylbenzimidazole => alpha-Ribazole. N1-(5-Phospho-alpha-D-ribosyl)-5,6-dimethylbenzimidazole + H2O <=> alpha-Ribazole + Orthophosphate (R04594, EC 3.1.3.73). Catalysed by alpha-ribazole phosphatase: FN0911.
(8) Adenosine-GDP-cobinamide + alpha-Ribazole => Cobamide coenzyme. Cobamide coenzyme + GMP <=> Adenosine-GDP-cobinamide + alpha-Ribazole (R05223, EC 2.7.8.26). Catalysed by adenosylcobinamide-GDP ribazoletransferase: FN0912.

NAD biosynthesis, aspartate => quinolinate => NAD (module M00115, complete in this genome)
(1) L-Aspartate => Iminoaspartate. L-Aspartate + Oxygen <=> Iminoaspartate + Hydrogen peroxide (R00481, EC 1.4.3.16). Catalysed by L-aspartate oxidase: FN0009.
(2) Iminoaspartate => Quinolinate. Quinolinate + 2 H2O + Orthophosphate <=> Iminoaspartate + Glycerone phosphate (R04292, EC 2.5.1.72). Catalysed by quinolinate synthase: FN0008.
(3) Quinolinate => Nicotinate D-ribonucleotide. Nicotinate D-ribonucleotide + Diphosphate + CO2 <=> Quinolinate + 5-Phospho-alpha-D-ribose 1-diphosphate (R03348, EC 2.4.2.19). Catalysed by nicotinate-nucleotide pyrophosphorylase (carboxylating): FN0010.
(4) Nicotinate D-ribonucleotide => Deamino-NAD+. ATP + Nicotinate D-ribonucleotide <=> Diphosphate + Deamino-NAD+ (R03005, EC 2.7.7.18). Catalysed by nicotinate-nucleotide adenylyltransferase: FN1132.
(5) Deamino-NAD+ => NAD+. ATP + Deamino-NAD+ + Ammonia <=> AMP + Diphosphate + NAD+ (R00189, EC 6.3.1.5). Catalysed by NAD+ synthase: FN1202.

Coenzyme A biosynthesis, pantothenate => CoA (module M00120, complete in this genome)
(1) Pantothenate => D-4'-Phosphopantothenate. ATP + Pantothenate <=> ADP + D-4'-Phosphopantothenate (R03018, EC 2.7.1.33). Catalysed by type III pantothenate kinase: FN0761.
(2) D-4'-Phosphopantothenate => (R)-4'-Phosphopantothenoyl-L-cysteine. CTP + D-4'-Phosphopantothenate + L-Cysteine <=> CMP + Diphosphate + (R)-4'-Phosphopantothenoyl-L-cysteine (R04231, EC 6.3.2.5). Catalysed by phosphopantothenoylcysteine decarboxylase / phosphopantothenate---cysteine ligase: FN0711.
(3) (R)-4'-Phosphopantothenoyl-L-cysteine => Pantetheine 4'-phosphate. (R)-4'-Phosphopantothenoyl-L-cysteine <=> Pantetheine 4'-phosphate + CO2 (R03269, EC 4.1.1.36). Catalysed by phosphopantothenoylcysteine decarboxylase / phosphopantothenate---cysteine ligase: FN0711.
(4) Pantetheine 4'-phosphate => Dephospho-CoA. ATP + Pantetheine 4'-phosphate <=> Diphosphate + Dephospho-CoA (R03035, EC 2.7.7.3). Catalysed by pantetheine-phosphate adenylyltransferase: FN0156.
(5) Dephospho-CoA => CoA. ATP + Dephospho-CoA <=> ADP + CoA (R00130, EC 2.7.1.24). Catalysed by dephospho-CoA kinase: FN1932.

Biotin biosynthesis, pimeloyl-ACP/CoA => biotin (module M00123, complete in this genome)
(1) Pimeloyl-[acyl-carrier protein] => 8-Amino-7-oxononanoate. Pimeloyl-[acyl-carrier protein] + L-Alanine <=> 8-Amino-7-oxononanoate + Acyl-carrier protein + CO2 (R10124, EC 2.3.1.47). Catalysed by 8-amino-7-oxononanoate synthase: FN0849.
(2) New starting compound: Pimeloyl-CoA => 8-Amino-7-oxononanoate. Pimeloyl-CoA + L-Alanine <=> 8-Amino-7-oxononanoate + CoA + CO2 (R03210, EC 2.3.1.47). Catalysed by 8-amino-7-oxononanoate synthase: FN0849.
(3) 8-Amino-7-oxononanoate => 7,8-Diaminononanoate. S-Adenosyl-L-methionine + 8-Amino-7-oxononanoate <=> S-Adenosyl-4-methylthio-2-oxobutanoate + 7,8-Diaminononanoate (R03231, EC 2.6.1.62). Catalysed by adenosylmethionine---8-amino-7-oxononanoate aminotransferase: FN1002.
(4) 7,8-Diaminononanoate => Dethiobiotin. ATP + 7,8-Diaminononanoate + CO2 <=> ADP + Orthophosphate + Dethiobiotin (R03182, EC 6.3.3.3). Catalysed by dethiobiotin synthetase: FN1001.
(5) Dethiobiotin => Biotin. Dethiobiotin + Sulfur donor + 2 S-Adenosyl-L-methionine + 2 e- + 2 H+ <=> Biotin + 2 L-Methionine + 2 5'-Deoxyadenosine (R01078, EC 2.8.1.6). Catalysed by biotin synthase: FN1000.

Riboflavin biosynthesis, plants and bacteria, GTP => riboflavin/FMN/FAD (module M00125, partly present)
(1) GTP => 2,5-Diamino-6-(5-phospho-D-ribosylamino)pyrimidin-4(3H)-one. GTP + 4 H2O <=> Formate + 2,5-Diamino-6-(5-phospho-D-ribosylamino)pyrimidin-4(3H)-one + 2 Orthophosphate (R00425, EC 3.5.4.25). Catalysed by 3,4-dihydroxy 2-butanone 4-phosphate synthase / GTP cyclohydrolase II: FN1508.
(2) 2,5-Diamino-6-(5-phospho-D-ribosylamino)pyrimidin-4(3H)-one => 5-Amino-6-(5'-phosphoribosylamino)uracil. 2,5-Diamino-6-(5-phospho-D-ribosylamino)pyrimidin-4(3H)-one + H2O <=> 5-Amino-6-(5'-phosphoribosylamino)uracil + Ammonia (R03459, EC 3.5.4.26). Catalysed by diaminohydroxyphosphoribosylaminopyrimidine deaminase / 5-amino-6-(5-phosphoribosylamino)uracil reductase: FN1506.
(3) 5-Amino-6-(5'-phosphoribosylamino)uracil => 5-Amino-6-(5'-phospho-D-ribitylamino)uracil. 5-Amino-6-(5'-phospho-D-ribitylamino)uracil + NADP+ <=> 5-Amino-6-(5'-phosphoribosylamino)uracil + NADPH + H+ (R03458, EC 1.1.1.193). Catalysed by diaminohydroxyphosphoribosylaminopyrimidine deaminase / 5-amino-6-(5-phosphoribosylamino)uracil reductase: FN1506.
(4) 5-Amino-6-(5'-phospho-D-ribitylamino)uracil => 5-Amino-6-(1-D-ribitylamino)uracil. Reaction R07280. No gene is listed for this step.
(5) New starting compound: D-Ribulose 5-phosphate => L-3,4-Dihydroxybutan-2-one 4-phosphate. D-Ribulose 5-phosphate <=> L-3,4-Dihydroxybutan-2-one 4-phosphate + Formate (R07281, EC 4.1.99.12). Catalysed by 3,4-dihydroxy 2-butanone 4-phosphate synthase / GTP cyclohydrolase II: FN1508.
(6) 5-Amino-6-(1-D-ribitylamino)uracil + L-3,4-Dihydroxybutan-2-one 4-phosphate => 6,7-Dimethyl-8-(D-ribityl)lumazine. 5-Amino-6-(1-D-ribitylamino)uracil + L-3,4-Dihydroxybutan-2-one 4-phosphate <=> 6,7-Dimethyl-8-(D-ribityl)lumazine + 2 H2O + Orthophosphate (R04457, EC 2.5.1.78). Catalysed by 6,7-dimethyl-8-ribityllumazine synthase: FN1505.
(7) 6,7-Dimethyl-8-(D-ribityl)lumazine => Riboflavin. 2 6,7-Dimethyl-8-(D-ribityl)lumazine <=> Riboflavin + 5-Amino-6-(1-D-ribitylamino)uracil (R00066, EC 2.5.1.9). Catalysed by riboflavin synthase: FN1507.
(8) Riboflavin => FMN. ATP + Riboflavin <=> ADP + FMN (R00549, EC 2.7.1.26). Catalysed by riboflavin kinase / FMN adenylyltransferase: FN0707.
(9) FMN => FAD. ATP + FMN <=> Diphosphate + FAD (R00161, EC 2.7.7.2). Catalysed by riboflavin kinase / FMN adenylyltransferase: FN0707.

Pimeloyl-ACP biosynthesis, BioC-BioH pathway, malonyl-ACP => pimeloyl-ACP (module M00572, partly present)
(1) Malonyl-[acyl-carrier protein] => Malonyl-[acp] methyl ester. S-Adenosyl-L-methionine + Malonyl-[acyl-carrier protein] <=> S-Adenosyl-L-homocysteine + Malonyl-[acp] methyl ester (R09543, EC 2.1.1.197). Catalysed by malonyl-CoA O-methyltransferase: FN0851.
(2) Malonyl-[acp] methyl ester => 3-Ketoglutaryl-[acp] methyl ester. Malonyl-[acp] methyl ester + Malonyl-[acyl-carrier protein] <=> 3-Ketoglutaryl-[acp] methyl ester + CO2 + Acyl-carrier protein (R10115, EC 2.3.1.179). Catalysed by 3-oxoacyl-[acyl-carrier-protein] synthase II: FN0151.
(3) 3-Ketoglutaryl-[acp] methyl ester => 3-Hydroxyglutaryl-[acp] methyl ester. 3-Ketoglutaryl-[acp] methyl ester + NADPH + H+ <=> 3-Hydroxyglutaryl-[acp] methyl ester + NADP+ (R10116, EC 1.1.1.100). Catalysed by 3-oxoacyl-[acyl-carrier protein] reductase: FN0494.
(4) 3-Hydroxyglutaryl-[acp] methyl ester => Enoylglutaryl-[acp] methyl ester. 3-Hydroxyglutaryl-[acp] methyl ester <=> Enoylglutaryl-[acp] methyl ester + H2O (R10117, EC 4.2.1.59). Catalysed by 3-hydroxyacyl-[acyl-carrier-protein] dehydratase: FN0594.
(5) Enoylglutaryl-[acp] methyl ester => Glutaryl-[acp] methyl ester. Reaction R10118. No gene is listed for this step.
(6) Glutaryl-[acp] methyl ester => 3-Ketopimeloyl-[acp] methyl ester. Glutaryl-[acp] methyl ester + Malonyl-[acyl-carrier protein] <=> 3-Ketopimeloyl-[acp] methyl ester + CO2 + Acyl-carrier protein (R10119, EC 2.3.1.179). Catalysed by 3-oxoacyl-[acyl-carrier-protein] synthase II: FN0151.
(7) 3-Ketopimeloyl-[acp] methyl ester => 3-Hydroxypimeloyl-[acp] methyl ester. 3-Ketopimeloyl-[acp] methyl ester + NADPH + H+ <=> 3-Hydroxypimeloyl-[acp] methyl ester + NADP+ (R10120, EC 1.1.1.100). Catalysed by 3-oxoacyl-[acyl-carrier protein] reductase: FN0494.
(8) 3-Hydroxypimeloyl-[acp] methyl ester => Enoylpimeloyl-[acp] methyl ester. 3-Hydroxypimeloyl-[acp] methyl ester <=> Enoylpimeloyl-[acp] methyl ester + H2O (R10121, EC 4.2.1.59). Catalysed by 3-hydroxyacyl-[acyl-carrier-protein] dehydratase: FN0594.
(9) Enoylpimeloyl-[acp] methyl ester => Pimeloyl-[acyl-carrier protein] methyl ester. Reaction R10122. No gene is listed for this step.
(10) Pimeloyl-[acyl-carrier protein] methyl ester => Pimeloyl-[acyl-carrier protein]. Pimeloyl-[acyl-carrier protein] methyl ester + H2O <=> Pimeloyl-[acyl-carrier protein] + Methanol (R09725, EC 3.1.1.85). Catalysed by pimeloyl-[acyl-carrier protein] methyl ester esterase: FN0850.

Siroheme biosynthesis, glutamyl-tRNA => siroheme (module M00846, partly present)
(1) L-Glutamyl-tRNA(Glu) => (S)-4-Amino-5-oxopentanoate. L-Glutamyl-tRNA(Glu) + NADPH + H+ <=> (S)-4-Amino-5-oxopentanoate + tRNA(Glu) + NADP+ (R04109, EC 1.2.1.70). Catalysed by glutamyl-tRNA reductase: FN0646.
(2) (S)-4-Amino-5-oxopentanoate => 5-Aminolevulinate. 5-Aminolevulinate <=> (S)-4-Amino-5-oxopentanoate (R02272, EC 5.4.3.8). Catalysed by glutamate-1-semialdehyde 2,1-aminomutase: FN0540.
(3) 5-Aminolevulinate => Porphobilinogen. 2 5-Aminolevulinate <=> Porphobilinogen + 2 H2O (R00036, EC 4.2.1.24). Catalysed by porphobilinogen synthase: FN0460.
(4) Porphobilinogen => Hydroxymethylbilane. 4 Porphobilinogen + H2O <=> Hydroxymethylbilane + 4 Ammonia (R00084, EC 2.5.1.61). Catalysed by hydroxymethylbilane synthase: FN0645.
(5) Hydroxymethylbilane => Uroporphyrinogen III. Hydroxymethylbilane <=> Uroporphyrinogen III + H2O (R03165, EC 4.2.1.75). Catalysed by uroporphyrinogen III methyltransferase / synthase: FN0644.
(6) Uroporphyrinogen III => Precorrin 2. Reaction R03194 (FN0644), as in step 1 of module M00924.
(7) Precorrin 2 => Sirohydrochlorin. Reaction R03947 (FN0539), as in step 2 of module M00924.
(8) Sirohydrochlorin => Siroheme. Reaction R02864. No gene is listed for this step.

Cobalamin biosynthesis, aerobic, uroporphyrinogen III => precorrin 2 => cobyrinate a,c-diamide (module M00925, partly present)
(1) Uroporphyrinogen III => Precorrin 2. Reaction R03194 (FN0644), as in step 1 of module M00924.
(2) Precorrin 2 => Precorrin 3A. S-Adenosyl-L-methionine + Precorrin 2 <=> S-Adenosyl-L-homocysteine + Precorrin 3A + H+ (R03948, EC 2.1.1.130). Catalysed by precorrin-2/cobalt-factor-2 C20-methyltransferase: FN0959.
(3) Precorrin 3A => Precorrin 3B. Reaction R05217. No gene is listed for this step.
(4) Precorrin 3B => Precorrin 4. S-Adenosyl-L-methionine + Precorrin 3B <=> S-Adenosyl-L-homocysteine + Precorrin 4 (R05180, EC 2.1.1.131). Catalysed by precorrin-3B C17-methyltransferase / cobalt-factor III methyltransferase: FN0951.
(5) Precorrin 4 => Precorrin 5. S-Adenosyl-L-methionine + Precorrin 4 <=> S-Adenosyl-L-homocysteine + Precorrin 5 (R05181, EC 2.1.1.133). Catalysed by precorrin-4/cobalt-precorrin-4 C11-methyltransferase: FN0957.
(6) Precorrin 5 => Precorrin 6X. Reaction R05219. No gene is listed for this step.
(7) Precorrin 6X => Precorrin 6Y. Precorrin 6Y + NADP+ <=> Precorrin 6X + NADPH + H+ (R05150, EC 1.3.1.54). Catalysed by precorrin-6A/cobalt-precorrin-6A reductase: FN0950.
(8) Precorrin 6Y => Precorrin 8X. Reaction R05149. No gene is listed for this step.
(9) Precorrin 8X <=> Hydrogenobyrinate (R05177, EC 5.4.99.61). Catalysed by precorrin-8X/cobalt-precorrin-8 methylmutase: FN0970.
(10) Hydrogenobyrinate => Hydrogenobyrinate a,c diamide. Hydrogenobyrinate + 2 L-Glutamine + 2 ATP + 2 H2O <=> Hydrogenobyrinate a,c diamide + 2 Orthophosphate + 2 L-Glutamate + 2 ADP (R05224, EC 6.3.5.9). Catalysed by cobyrinic acid a,c-diamide synthase: FN0972.
(11) Hydrogenobyrinate a,c diamide => Cob(II)yrinate a,c diamide. Reaction R05227. No gene is listed for this step.

Thiamine biosynthesis, prokaryotes, AIR (+ DXP/tyrosine) => TMP/TPP (module M00127, partly present)
(1) Sulfur-carrier protein => Adenylyl-[sulfur-carrier protein]. Sulfur-carrier protein + ATP <=> Adenylyl-[sulfur-carrier protein] + Diphosphate (R07459, EC 2.7.7.73). Catalysed by sulfur carrier protein ThiS adenylyltransferase: FN1755.
(2) Adenylyl-[sulfur-carrier protein] => Thiocarboxy-[sulfur-carrier protein]. Reaction R07461. No gene is listed for this step.
(3) New starting compound: L-Tyrosine => Iminoglycine. L-Tyrosine + S-Adenosyl-L-methionine + Reduced acceptor <=> Iminoglycine + 4-Cresol + 5'-Deoxyadenosine + L-Methionine + Acceptor (R10246, EC 4.1.99.19). Catalysed by 2-iminoacetate synthase: FN1753.
(4) 1-Deoxy-D-xylulose 5-phosphate + Iminoglycine + Thiocarboxy-[sulfur-carrier protein] => 2-[(2R,5Z)-2-Carboxy-4-methylthiazol-5(2H)-ylidene]ethyl phosphate. 1-Deoxy-D-xylulose 5-phosphate + Iminoglycine + Thiocarboxy-[sulfur-carrier protein] <=> 2-[(2R,5Z)-2-Carboxy-4-methylthiazol-5(2H)-ylidene]ethyl phosphate + Sulfur-carrier protein + 2 H2O (R10247, EC 2.8.1.10). Catalysed by thiazole synthase: FN1754.
(5) 2-[(2R,5Z)-2-Carboxy-4-methylthiazol-5(2H)-ylidene]ethyl phosphate => 2-(2-Carboxy-4-methylthiazol-5-yl)ethyl phosphate. Reaction R09977. No gene is listed for this step.
(6) New starting compound: Aminoimidazole ribotide => 4-Amino-2-methyl-5-(phosphooxymethyl)pyrimidine. Aminoimidazole ribotide + S-Adenosyl-L-methionine <=> 4-Amino-2-methyl-5-(phosphooxymethyl)pyrimidine + 5'-Deoxyadenosine + L-Methionine + Formate + CO (R03472, EC 4.1.99.17). Catalysed by phosphomethylpyrimidine synthase: FN1757.
(7) 4-Amino-2-methyl-5-(phosphooxymethyl)pyrimidine => 4-Amino-5-hydroxymethyl-2-methylpyrimidine diphosphate. ATP + 4-Amino-2-methyl-5-(phosphooxymethyl)pyrimidine <=> ADP + 4-Amino-5-hydroxymethyl-2-methylpyrimidine diphosphate (R04509, EC 2.7.4.7). Catalysed by hydroxymethylpyrimidine/phosphomethylpyrimidine kinase: FN1759.
(8) 4-Amino-5-hydroxymethyl-2-methylpyrimidine diphosphate + 2-(2-Carboxy-4-methylthiazol-5-yl)ethyl phosphate => Thiamin monophosphate. 4-Amino-5-hydroxymethyl-2-methylpyrimidine diphosphate + 2-(2-Carboxy-4-methylthiazol-5-yl)ethyl phosphate <=> Thiamin monophosphate + Diphosphate + CO2 (R10712, EC 2.5.1.3). Catalysed by thiamine-phosphate pyrophosphorylase: FN1752, FN1758.
(9) Thiamin monophosphate => Thiamin diphosphate. Reaction R00617. No gene is listed for this step.

De novo pyrimidine biosynthesis, glutamine (+ PRPP) => UMP (module M00051, partly present)
(1) L-Glutamine => Carbamoyl phosphate. 2 ATP + L-Glutamine + HCO3- + H2O <=> 2 ADP + Orthophosphate + L-Glutamate + Carbamoyl phosphate (R00575, EC 6.3.5.5). Catalysed by carbamoyl-phosphate synthase large subunit: FN0422; carbamoyl-phosphate synthase small subunit: FN0421.
(2) Carbamoyl phosphate => N-Carbamoyl-L-aspartate. Carbamoyl phosphate + L-Aspartate <=> Orthophosphate + N-Carbamoyl-L-aspartate (R01397, EC 2.1.3.2). Catalysed by aspartate carbamoyltransferase catalytic subunit: FN0419.
(3) N-Carbamoyl-L-aspartate => (S)-Dihydroorotate. (S)-Dihydroorotate + H2O <=> N-Carbamoyl-L-aspartate (R01993, EC 3.5.2.3). Catalysed by dihydroorotase: FN0420.
(4) (S)-Dihydroorotate => Orotate. (S)-Dihydroorotate + NAD+ <=> Orotate + H+ + NADH (R01869, EC 1.3.1.14). Catalysed by dihydroorotate dehydrogenase electron transfer subunit: FN0423; dihydroorotate dehydrogenase (NAD+) catalytic subunit: FN0424.
(5) Orotate + 5-Phospho-alpha-D-ribose 1-diphosphate => Orotidine 5'-phosphate. Orotidine 5'-phosphate + Diphosphate <=> Orotate + 5-Phospho-alpha-D-ribose 1-diphosphate (R01870, EC 2.4.2.10). Catalysed by orotate phosphoribosyltransferase: FN0427.
(6) Orotidine 5'-phosphate => UMP. Orotidine 5'-phosphate <=> UMP + CO2 (R00965, EC 4.1.1.23). Catalysed by orotidine-5'-phosphate decarboxylase: FN0426.

Adenine ribonucleotide biosynthesis, IMP => ADP,ATP (module M00049, partly present)
(1) IMP => N6-(1,2-Dicarboxyethyl)-AMP. GTP + IMP + L-Aspartate <=> GDP + Orthophosphate + N6-(1,2-Dicarboxyethyl)-AMP (R01135, EC 6.3.4.4). Catalysed by adenylosuccinate synthase: FN1605.
(2) N6-(1,2-Dicarboxyethyl)-AMP => AMP. N6-(1,2-Dicarboxyethyl)-AMP <=> Fumarate + AMP (R01083, EC 4.3.2.2). Catalysed by adenylosuccinate lyase: FN0368.
(3) AMP => ADP. ATP + AMP <=> 2 ADP (R00127, EC 2.7.4.3). Catalysed by adenylate kinase: FN1298.
(4) ADP => ATP. Reaction R00331. No gene is listed for this step.

C1-unit interconversion, prokaryotes (module M00140, partly present)
(1) Tetrahydrofolate => 5,10-Methylenetetrahydrofolate. Reaction R00945. No gene is listed for this step.
(2) 5,10-Methylenetetrahydrofolate <=> 5,10-Methenyltetrahydrofolate. 5,10-Methylenetetrahydrofolate + NADP+ <=> 5,10-Methenyltetrahydrofolate + NADPH (R01220, EC 1.5.1.5). Catalysed by methylenetetrahydrofolate dehydrogenase (NADP+) / methenyltetrahydrofolate cyclohydrolase: FN1488.
(3) 5,10-Methenyltetrahydrofolate <=> 10-Formyltetrahydrofolate. 5,10-Methenyltetrahydrofolate + H2O <=> 10-Formyltetrahydrofolate + H+ (R01655, EC 3.5.4.9). Catalysed by methylenetetrahydrofolate dehydrogenase (NADP+) / methenyltetrahydrofolate cyclohydrolase: FN1488; methenyltetrahydrofolate cyclohydrolase: FN0739.
(4) 10-Formyltetrahydrofolate => Tetrahydrofolate. Tetrahydrofolate + Formate + ATP <=> ADP + Orthophosphate + 10-Formyltetrahydrofolate (R00943, EC 6.3.4.3). Catalysed by formate--tetrahydrofolate ligase: FN2082.

Further reactions
L-Glutamate => L-Glutamyl-tRNA(Glu). tRNA(Glu) + L-Glutamate + ATP <=> L-Glutamyl-tRNA(Glu) + Diphosphate + AMP (R05578, EC 6.1.1.17). Catalysed by glutamyl-tRNA synthetase: FN1340.
1,4-Dihydroxy-2-naphthoate + all-trans-Polyprenyl diphosphate => Demethylmenaquinol. all-trans-Polyprenyl diphosphate + 1,4-Dihydroxy-2-naphthoate <=> Demethylmenaquinol + Diphosphate + CO2 (R10757, EC 2.5.1.74). Catalysed by 1,4-dihydroxy-2-naphthoate polyprenyltransferase: FN1542.
Demethylmenaquinol => Menaquinol. Demethylmenaquinol + S-Adenosyl-L-methionine <=> Menaquinol + S-Adenosyl-L-homocysteine (R09736, EC 2.1.1.163). Catalysed by demethylmenaquinone methyltransferase / 2-methoxy-6-polyprenyl-1,4-benzoquinol methylase: FN1543.
2-Methoxy-6-all-trans-polyprenyl-1,4-benzoquinol => 5-Methoxy-2-methyl-3-(all-trans-polyprenyl)benzene-1,4-diol. S-Adenosyl-L-methionine + 2-Methoxy-6-all-trans-polyprenyl-1,4-benzoquinol <=> S-Adenosyl-L-homocysteine + 5-Methoxy-2-methyl-3-(all-trans-polyprenyl)benzene-1,4-diol (R09737, EC 2.1.1.201). Catalysed by demethylmenaquinone methyltransferase / 2-methoxy-6-polyprenyl-1,4-benzoquinol methylase: FN1543.
7,8-Dihydroneopterin => 6-(Hydroxymethyl)-7,8-dihydropterin. 7,8-Dihydroneopterin <=> Glycolaldehyde + 6-(Hydroxymethyl)-7,8-dihydropterin (R03504, EC 4.1.2.25). Catalysed by dihydroneopterin aldolase / 2-amino-4-hydroxy-6-hydroxymethyldihydropteridine diphosphokinase: FN0072.
6-(Hydroxymethyl)-7,8-dihydropterin => Dihydropteroate. 6-(Hydroxymethyl)-7,8-dihydropterin + 4-Aminobenzoate <=> Dihydropteroate + H2O (R03066, EC 2.5.1.15). Catalysed by dihydropteroate synthase: FN0073.
6-Hydroxymethyl-7,8-dihydropterin diphosphate => Dihydropteroate. 6-Hydroxymethyl-7,8-dihydropterin diphosphate + 4-Aminobenzoate <=> Diphosphate + Dihydropteroate (R03067, EC 2.5.1.15). Catalysed by dihydropteroate synthase: FN0073.
Dihydropteroate => Dihydrofolate. ATP + Dihydropteroate + L-Glutamate <=> ADP + Orthophosphate + Dihydrofolate (R02237, EC 6.3.2.12, 6.3.2.17). Catalysed by dihydrofolate synthase / folylpolyglutamate synthase: FN1014.
Dihydrofolate <=> Tetrahydrofolate. Tetrahydrofolate + NAD+ <=> Dihydrofolate + NADH + H+ (R00936, EC 1.5.1.3). Catalysed by dihydrofolate reductase: FN0241.
Dihydrofolate <=> Tetrahydrofolate. Tetrahydrofolate + NADP+ <=> Dihydrofolate + NADPH + H+ (R00939, EC 1.5.1.3). Catalysed by dihydrofolate reductase: FN0241.
D-Glucose 1-phosphate => UDP-glucose. UTP + D-Glucose 1-phosphate <=> Diphosphate + UDP-glucose (R00289, EC 2.7.7.9). Catalysed by UTP--glucose-1-phosphate uridylyltransferase: FN1266.
Thiamine => Thiamin diphosphate. ATP + Thiamine <=> AMP + Thiamin diphosphate (R00619, EC 2.7.6.2). Catalysed by thiamine pyrophosphokinase: FN0890.
3-Aminopropanal => beta-Alanine. 3-Aminopropanal + NAD+ + H2O <=> beta-Alanine + NADH + H+ (R00904, EC 1.2.1.3). Catalysed by aldehyde dehydrogenase (NAD+): FN0454.
8-Amino-7-(carboxyamino)nonanoate => Dethiobiotin. 8-Amino-7-(carboxyamino)nonanoate + ATP <=> Dethiobiotin + ADP + Orthophosphate (R12934, EC 6.3.3.3). Catalysed by dethiobiotin synthetase: FN1001.
UMP <=> UDP. ATP + UMP <=> ADP + UDP (R00158, EC 2.7.4.22). Catalysed by uridylate kinase: FN1622.
D-Ribose 5-phosphate + D-Glyceraldehyde 3-phosphate + L-Glutamine => Pyridoxal phosphate. D-Ribose 5-phosphate + D-Glyceraldehyde 3-phosphate + L-Glutamine <=> Pyridoxal phosphate + L-Glutamate + 3 H2O + Orthophosphate (R10089, EC 4.3.3.6). Catalysed by pyridoxal 5'-phosphate synthase pdxS subunit: FN1463.
Chorismate => 4-Amino-4-deoxychorismate. Chorismate + L-Glutamine <=> 4-Amino-4-deoxychorismate + L-Glutamate (R01716, EC 2.6.1.85). Catalysed by para-aminobenzoate synthetase component II: FN1731; para-aminobenzoate synthetase component I: FN1730.
4-Amino-4-deoxychorismate => 4-Aminobenzoate. 4-Amino-4-deoxychorismate <=> 4-Aminobenzoate + Pyruvate (R05553, EC 4.1.3.38). Catalysed by 4-amino-4-deoxychorismate lyase: FN1729.
GTP => 7,8-Dihydroneopterin 3'-triphosphate. GTP + H2O <=> 7,8-Dihydroneopterin 3'-triphosphate + Formate (R00424, EC 3.5.4.16). Catalysed by GTP cyclohydrolase IA: FN0071.
4-Methyl-5-(2-phosphooxyethyl)thiazole + 4-Amino-5-hydroxymethyl-2-methylpyrimidine diphosphate => Thiamin monophosphate. 4-Amino-5-hydroxymethyl-2-methylpyrimidine diphosphate + 4-Methyl-5-(2-phosphooxyethyl)thiazole <=> Diphosphate + Thiamin monophosphate (R03223, EC 2.5.1.3). Catalysed by thiamine-phosphate pyrophosphorylase: FN1752, FN1758.
NAD+ => NADP+. ATP + NAD+ <=> ADP + NADP+ (R00104, EC 2.7.1.23). Catalysed by NAD+ kinase: FN0267.
Dihydrofolate <=> Folate. Dihydrofolate + NAD+ <=> Folate + NADH + H+ (R02235, EC 1.5.1.3). Catalysed by dihydrofolate reductase: FN0241.
Folate => Tetrahydrofolate. Tetrahydrofolate + 2 NAD+ <=> Folate + 2 NADH + 2 H+ (R00937, EC 1.5.1.3). Catalysed by dihydrofolate reductase: FN0241.
Tetrahydrofolate <=> THF-L-glutamate. ATP + Tetrahydrofolate + L-Glutamate <=> ADP + Orthophosphate + THF-L-glutamate (R00942, EC 6.3.2.17). Catalysed by dihydrofolate synthase / folylpolyglutamate synthase: FN1014.
Folate => Tetrahydrofolate. Tetrahydrofolate + 2 NADP+ <=> Folate + 2 NADPH + 2 H+ (R00940, EC 1.5.1.3). Catalysed by dihydrofolate reductase: FN0241.
Dihydrofolate <=> Folate. Dihydrofolate + NADP+ <=> Folate + NADPH + H+ (R02236, EC 1.5.1.3). Catalysed by dihydrofolate reductase: FN0241.
4-Amino-5-hydroxymethyl-2-methylpyrimidine => 4-Amino-2-methyl-5-(phosphooxymethyl)pyrimidine. ATP + 4-Amino-5-hydroxymethyl-2-methylpyrimidine <=> ADP + 4-Amino-2-methyl-5-(phosphooxymethyl)pyrimidine (R03471, EC 2.7.1.49). Catalysed by hydroxymethylpyrimidine/phosphomethylpyrimidine kinase: FN1759.
L-Methionine => S-Adenosyl-L-methionine. Orthophosphate + Diphosphate + S-Adenosyl-L-methionine <=> ATP + L-Methionine + H2O (R00177, EC 2.5.1.6). Catalysed by S-adenosylmethionine synthetase: FN0355.
Nicotinate => Nicotinate D-ribonucleotide. Nicotinate D-ribonucleotide + Diphosphate + ADP + Orthophosphate <=> Nicotinate + 5-Phospho-alpha-D-ribose 1-diphosphate + ATP + H2O + H+ (R01724, EC 6.3.4.21). Catalysed by nicotinate phosphoribosyltransferase: FN0348.
Cob(I)alamin => Cobamide coenzyme. ATP + Cob(I)alamin <=> Triphosphate + Cobamide coenzyme (R01492, EC 2.5.1.154, 2.5.1.17). Catalysed by cob(I)alamin adenosyltransferase: FN1303; ethanolamine utilization cobalamin adenosyltransferase: FN0085; cob(I)alamin adenosyltransferase: FN1790.
L-Cysteine => [Enzyme]-S-sulfanylcysteine. [Enzyme]-cysteine + L-Cysteine <=> [Enzyme]-S-sulfanylcysteine + L-Alanine (R07460, EC 2.8.1.7). Catalysed by cysteine desulfurase: FN0058.
7,8-Dihydrobiopterin => Tetrahydrobiopterin. Tetrahydrobiopterin + NADP+ <=> 7,8-Dihydrobiopterin + NADPH + H+ (R11765, EC 1.5.1.3). Catalysed by dihydrofolate reductase: FN0241.
THF-polyglutamate <=> THF-polyglutamate. ATP + THF-polyglutamate(n) + L-Glutamate <=> ADP + Orthophosphate + THF-polyglutamate(n+1) (R04241, EC 6.3.2.17). Catalysed by dihydrofolate synthase / folylpolyglutamate synthase: FN1014.

Modules complete in this genome
NAD biosynthesis, aspartate => quinolinate => NAD (M00115)
Coenzyme A biosynthesis, pantothenate => CoA (M00120)
Cobalamin biosynthesis, cobyrinate a,c-diamide => cobalamin (M00122)
Biotin biosynthesis, pimeloyl-ACP/CoA => biotin (M00123)
Cobalamin biosynthesis, anaerobic, uroporphyrinogen III => sirohydrochlorin => cobyrinate a,c-diamide (M00924)
